One subsystem of Path2Models BMID000000141672, a genome-scale metabolic model of Buchnera aphidicola subsp. Acyrthosiphon pisum (strain APS): 22 reactions and 27 genes.
The model assigns no subsystems; reactions are grouped by the KEGG pathway of their KEGG reaction, so a group may be only a fragment of its pathway. Arrows are two-way because the pipeline did not curate directions.

1. D-fructose-1,6-bisphosphate D-glyceraldehyde-3-phosphate-lyase (glycerone-phosphate-forming), EC 4.1.2.13
   D-fructofuranose 1,6-bisphosphate(4-) <-> D-glyceraldehyde 3-phosphate + glycerone phosphate  (intracellular)
   Genes: BU451 or MetaCyc_BU451_MONOMER
   KEGG R01068, R01070

2. D-glyceraldehyde-3-phosphate:NAD+ oxidoreductase (phosphorylating), EC 1.2.1.12, 1.2.1.13, 1.2.1.59
   H(+) + NADH(2-) + 3-phosphonato-D-glyceroyl phosphate(4-) <-> D-glyceraldehyde 3-phosphate + NAD(+) + phosphate  (intracellular)
   Genes: BU298 or MetaCyc_BU298_MONOMER
   KEGG R01061

3. D-glyceraldehyde-3-phosphate aldose-ketose-isomerase, EC 5.3.1.1
   glycerone phosphate <-> D-glyceraldehyde 3-phosphate  (intracellular)
   Genes: BU307 or MetaCyc_BU307_MONOMER
   KEGG R01015

4. D-glyceraldehyde-3-phosphate:NADP+ oxidoreductase (phosphorylating), EC 1.2.1.13, 1.2.1.59
   H(+) + 3-phosphonato-D-glyceroyl phosphate(4-) + NADPH <-> NADP(+) + D-glyceraldehyde 3-phosphate + phosphate  (intracellular)
   Genes: BU298
   KEGG R01063

5. enzyme N6-(dihydrolipoyl)lysine:NAD+ oxidoreductase, EC 1.8.1.4
   H(+) + NADH(2-) + Enzyme N6-(lipoyl)lysine <-> dihydrolipoylprotein + NAD(+)  (intracellular)
   Genes: BU207 or BU302 or BU303 or BU205 or BU206
   KEGG R07618

6. acetyl-CoA:enzyme N6-(dihydrolipoyl)lysine S-acetyltransferase, EC 2.3.1.12
   dihydrolipoylprotein + acetyl-CoA(4-) <-> CoA + [Dihydrolipoyllysine-residue acetyltransferase] S-acetyldihydrolipoyllysine  (intracellular)
   Genes: BU206 or BU205 or BU207
   KEGG R02569

7. R03270, EC 1.2.4.1
   H(+) + [Dihydrolipoyllysine-residue acetyltransferase] S-acetyldihydrolipoyllysine + Thiamine diphosphate <-> 2-Hydroxyethyl-ThPP + Enzyme N6-(lipoyl)lysine  (intracellular)
   Genes: BU205 or BU206 or BU207
   KEGG R03270

8. pyruvate:thiamin diphosphate acetaldehydetransferase (decarboxylating), EC 1.2.4.1, 2.2.1.6, 4.1.1.1
   H(+) + H(+) + pyruvate + Thiamine diphosphate <-> CO(2) + 2-Hydroxyethyl-ThPP  (intracellular)
   Genes: BU205 or BU225 or BU226 or BU206 or BU207
   KEGG R00014

9. pyruvate:ferredoxin 2-oxidoreductase (CoA-acetylating), EC 1.2.7.-, 1.2.7.1
   H(+) + CO(2) + reduced ferredoxin + acetyl-CoA(4-) <-> CoA + oxidized ferredoxin + pyruvate  (intracellular)
   Genes: BU205 or BU206 or BU207
   KEGG R01196

10. ATP:pyruvate 2-O-phosphotransferase, EC 2.7.1.40
   pyruvate + ATP <-> H(+) + ADP + phosphoenolpyruvate  (intracellular)
   Genes: BU319 or MetaCyc_BU319_MONOMER
   KEGG R00200

11. 2-phospho-D-glycerate hydro-lyase (phosphoenolpyruvate-forming), EC 4.2.1.11
   H2O + phosphoenolpyruvate <-> 2-phospho-D-glycerate  (intracellular)
   Genes: BU417 or MetaCyc_BU417_MONOMER
   KEGG R00658

12. 2-Phospho-D-glycerate 2,3-phosphomutase, EC 5.4.2.1, 5.4.2.4
   3-phospho-D-glycerate <-> 2-phospho-D-glycerate  (intracellular)
   Genes: BU304 or MetaCyc_BU304_MONOMER
   KEGG R01518

13. ATP:D-fructose-6-phosphate 1-phosphotransferase, EC 2.7.1.11
   H(+) + D-fructofuranose 1,6-bisphosphate(4-) + ADP <-> ATP + beta-D-fructofuranose 6-phosphate(2-)  (intracellular)
   Genes: BU305 or MetaCyc_BU305_MONOMER
   KEGG R00756, R04779

14. alpha-D-Glucose 6-phosphate ketol-isomerase, EC 5.3.1.9
   beta-D-fructofuranose 6-phosphate(2-) <-> alpha-D-glucose 6-phosphate(2-)  (intracellular)
   Genes: BU573 or MetaCyc_BU573_MONOMER
   KEGG R02740

15. Protein-N(pai)-phosphohistidine:sugar N(pai)-phosphotransferase, EC 2.7.1.69
   2 H(+) + alpha-D-glucose 6-phosphate(2-) + Protein histidine <-> D-glucopyranose + Protein N(pi)-phospho-L-histidine  (intracellular)
   Genes: BU063 or BU356
   KEGG R02738

16. Protein-N(pai)-phosphohistidine:sugar N(pai)-phosphotransferase, EC 2.7.1.69
   2 H(+) + arbutin 6-phosphate + Protein histidine <-> hydroquinone O-beta-D-glucopyranoside + Protein N(pi)-phospho-L-histidine  (intracellular)
   Genes: BU063
   KEGG R05132

17. Protein-N(pai)-phosphohistidine:sugar N(pai)-phosphotransferase, EC 2.7.1.69
   2 H(+) + salicin-6-phosphate + Protein histidine <-> salicin + Protein N(pi)-phospho-L-histidine  (intracellular)
   Genes: BU063
   KEGG R04394

18. alpha-D-Glucose 6-phosphate ketol-isomerase, EC 5.1.3.15, 5.3.1.9
   alpha-D-glucose 6-phosphate(2-) <-> beta-D-glucose 6-phosphate(2-)  (intracellular)
   Genes: BU573
   KEGG R02739

19. D-glucose-6-phosphate aldose-ketose-isomerase, EC 5.3.1.9
   beta-D-fructofuranose 6-phosphate(2-) <-> beta-D-glucose 6-phosphate(2-)  (intracellular)
   Genes: BU573 or MetaCyc_BU573_MONOMER
   KEGG R00771, R03321

20. D-Fructose-1,6-bisphosphate 1-phosphohydrolase, EC 3.1.3.11
   H2O + D-fructofuranose 1,6-bisphosphate(4-) <-> beta-D-fructofuranose 6-phosphate(2-) + phosphate  (intracellular)
   Genes: BU305
   KEGG R00762, R04780

21. ADP:D-fructose-6-phosphate 1-phosphotransferase, EC 2.7.1.146
   H(+) + AMP + D-fructofuranose 1,6-bisphosphate(4-) <-> ADP + beta-D-fructofuranose 6-phosphate(2-)  (intracellular)
   Genes: BU305
   KEGG R05805, R09084

22. ATP:3-phospho-D-glycerate 1-phosphotransferase, EC 2.7.2.3
   3-phosphonato-D-glyceroyl phosphate(4-) + ADP <-> 3-phospho-D-glycerate + ATP  (intracellular)
   Genes: BU450 or MetaCyc_BU450_MONOMER
   KEGG R01512

Subsystem: Glycolysis / Gluconeogenesis